Streptomycin biosynthesis in Clostridiales bacterium 41 21 two genomes (metagenomic species pangenome msp_0835)
Subsystem of Gut microbiome atlas model msp_0835, a genome-scale metabolic model of Clostridiales bacterium 41 21 two genomes (metagenomic species pangenome msp_0835). It holds 3 reactions.
The model file names no subsystems; reactions are grouped by the subsystem or pathway that their identifiers have in BiGG, VMH, KEGG or MetaCyc, so a group may be only a fragment of its pathway.

- ATP + D-Glucose => ADP + D-glucose-6-phosphate in the cytosol. ATP:D-glucose 6-phosphotransferase (EC 2.7.1.1, 2.7.1.2), no gene assigned.
- NADH + H+ + 2-Inosose => NAD + L-Inositol in the cytosol. myo-Inositol:NAD+ 2-oxidoreductase (EC 1.1.1.18), no gene assigned.
- H2O + Inositol 3-phosphate => Phosphate + H+ + L-Inositol in the cytosol. 1D-myo-Inositol 3-phosphate phosphahydrolase (EC 3.1.3.25), no gene assigned.